Urea cycle in Streptococcus agalactiae BSU447
Subsystem of AGORA2 Streptococcus agalactiae BSU447, a genome-scale metabolic model of Streptococcus agalactiae BSU447, version 2.01. It holds 5 reactions and 5 genes.

reaction | equation | compartment | EC | gene rule | PMID
L-Glutamate 5-Semialdehyde Dehydratase (Spontaneous) | L-Glutamate 5-semialdehyde => 1-Pyrroline-5-carboxylate + H2O + H+ | cytosol | - | - | -
Glycine Amidinotransferase, Cytosolic | L-arginine + Glycine <=> guanidinoacetic acid + Ornithine | cytosol | 2.1.4.1 | SAG0096_RS112560 or fsa or SAG0096_RS116200 | -
ornithine carbamoyltransferase | Carbamoyl phosphate + Ornithine <=> L-citrulline + H+ + phosphate | cytosol | 2.1.3.3 | 1105280.3.327_21.peg or 1105280.3.366_21.peg | -
Ornithine Decarboxylase | H+ + Ornithine => CO2 + Putrescine | cytosol | 4.1.1.17 | - | -
Spermidine Synthase | S-Adenosylmethioninamine + Putrescine => 5-Methylthioadenosine + H+ + Spermidine | cytosol | 2.5.1.16 | - | -

Genes: SAG0096_RS112560, fsa, SAG0096_RS116200, 1105280.3.327_21.peg, 1105280.3.366_21.peg